One subsystem of Tepidimicrobiaceae_MAG_08__testmultiplegenomes_RAST_fbamodel_SEED_model (TheMEMOLab/SalmonMicrobialGenomeAtlas_SMGA), a genome-scale metabolic model of an organism or community that the file does not name: 4 reactions and 2 genes.
The model file names no subsystems; reactions are grouped by the subsystem or pathway that their identifiers have in BiGG, VMH, KEGG or MetaCyc, so a group may be only a fragment of its pathway.

- 3 NADH + 5 H+ + Nitrite -> 2 H2O + 3 NAD + NH3 in the cytosol_0. ammonium-hydroxide:NADP+ oxidoreductase (EC 1.6.6.-, 1.7.1.15, 1.7.1.4), encoded by Tepidimicrobiaceae_MAG_08__testmultiplegenomes.RAST.CDS.538.
- 3 NADPH + 5 H+ + Nitrite -> 2 H2O + 3 NADP + NH3 in the cytosol_0. Nitrite reductase NADPH (EC 1.7.1.4), encoded by Tepidimicrobiaceae_MAG_08__testmultiplegenomes.RAST.CDS.538.
- 2 H+ + Carbamate -> CO2 + NH3 in the cytosol_0. carbamate hydro-lyase (EC 3.5.1.110, 4.2.1.104), encoded by unknown gene.
- H2O + NAD + NH3 <-> NADH + 2 H+ + Hydroxylamine in the cytosol_0. ammonia NAD plus oxidoreductase (EC 1.7.1.10, 1.7.99.1), encoded by Tepidimicrobiaceae_MAG_08__testmultiplegenomes.RAST.CDS.110.

Subsystem: Nitrogen metabolism